chitin degradation II (Vibrio) in Nostoc punctiforme
Subsystem of Nostoc-punctiforme (paromita98/RECONSTRUCTION-OF-GENOME-SCALE-METABOLIC-MODEL), a genome-scale metabolic model of Nostoc punctiforme. It holds 8 reactions.

1. chitobiose N-acetylglucosaminohydrolase (rxn00016_c0), EC 3.2.1.52, 3.2.1.29, 3.2.1.30
   H2O + Chitobiose => 2 N-Acetyl-D-glucosamine  (cytosol)

2. beta-D-Galactosyl-1,4-beta-D-glucosylceramide N-acetylhexosaminohydrolase (rxn02495_c0), EC 3.2.1.52, 3.2.1.29, 3.2.1.30
   H2O + GA2 => N-Acetyl-D-chondrosamine + LacCer  (cytosol)

3. Trihexosylceramide N-acetylhexosaminohydrolase (rxn02922_c0), EC 3.2.1.52, 3.2.1.29, 3.2.1.30
   H2O + Globoside => N-Acetyl-D-chondrosamine + Trihexosylceramide  (cytosol)

4. N-Acetyl-D-galactosaminyl-(N-acetylneuraminyl)-D-galactosyl-D- glucosylceramide N-acetylhexosaminohydrolase (rxn06737_c0), EC 3.2.1.52, 3.2.1.29, 3.2.1.30
   H2O + GM2 => N-Acetyl-D-chondrosamine + GM3  (cytosol)

5. chitobiose N-acetylglucosaminohydrolase (rxn15005_c0), EC 3.2.1.52, 3.2.1.29, 3.2.1.30
   H2O + Chitobiose => 2 N-Acetyl-beta-D-glucosamine  (cytosol)

6. beta-D-Galactosyl-1,4-beta-D-glucosylceramide N-acetylhexosaminohydrolase (rxn15406_c0), EC 3.2.1.52, 3.2.1.29, 3.2.1.30
   H2O + GA2 => LacCer + N-Acetyl-beta-D-galactosamine  (cytosol)

7. Trihexosylceramide N-acetylhexosaminohydrolase (rxn15451_c0), EC 3.2.1.52, 3.2.1.29, 3.2.1.30
   H2O + Globoside => Trihexosylceramide + N-Acetyl-beta-D-galactosamine  (cytosol)

8. N-Acetyl-D-galactosaminyl-(N-acetylneuraminyl)-D-galactosyl-D- glucosylceramide N-acetylhexosaminohydrolase (rxn15478_c0), EC 3.2.1.52, 3.2.1.29, 3.2.1.30
   H2O + GM2 => GM3 + N-Acetyl-beta-D-galactosamine  (cytosol)